glucosinolate biosynthesis from pentahomomethionine in [Clostridium] innocuum
Subsystem of I46 (AGStecher/OMM12-Resource), a genome-scale metabolic model of [Clostridium] innocuum. It holds 7 reactions and 3 genes.

reaction | equation | compartment | EC | gene rule | PMID
rxn00566_c0: L-Cysteine hydrogen-sulfide-lyase (deaminating; pyruvate-forming) | H2O + L-Cysteine → H+ + Pyruvate + NH3 + H2S | cytosol | 4.4.1.13, 4.4.1.6, 4.4.1.8 | QQR25940_1 or QQR26021_1 or QQR27932_1 | -
rxn01735_c0: L-Cystine L-Cysteine-lyase (deaminating) | H2O + L-Cystine ⇌ Pyruvate + NH3 + Thiocysteine | cytosol | 4.4.1.13, 4.4.1.6, 4.4.1.8 | QQR25940_1 or QQR26021_1 or QQR27932_1 | -
rxn00950_c0: Cystathionine L-homocysteine-lyase (deaminating) | H2O + Cystathionine → Pyruvate + NH3 + Homocysteine | cytosol | 4.4.1.13, 4.4.1.6, 4.4.1.8 | QQR25940_1 or QQR26021_1 or QQR27932_1 | -
rxn03379_c0: Selenocystathionine L-homocysteine-lyase (deaminating) | H2O + Selenocystathionine → Pyruvate + NH3 + Selenohomocysteine | cytosol | 4.4.1.13, 4.4.1.6, 4.4.1.8 | QQR25940_1 or QQR26021_1 or QQR27932_1 | -
rxn06282_c0: S-Alkyl-L-cysteine alkylthiol-lyase (deaminating) | H2O + H+ + S-Alkyl-L-cysteine → Pyruvate + NH3 + Alkyl thiol | cytosol | 4.4.1.13, 4.4.1.6, 4.4.1.8 | QQR25940_1 or QQR26021_1 or QQR27932_1 | -
rxn06404_c0: RS-CH2-CH(NH3+)COO- thiol-lyase (deaminating) | H2O + H+ + S-Aryl-L-cysteine → Pyruvate + NH3 + RSH | cytosol | 4.4.1.13, 4.4.1.6, 4.4.1.8 | QQR25940_1 or QQR26021_1 or QQR27932_1 | -
rxn15166_c0: L-cystathionine L-homocysteine-lyase (deaminating; pyruvate-forming) | H2O + (2R)-2-azaniumyl-4-{[(2R)-2-azaniumyl-2-carboxylatoethyl]sulfanyl}butanoate → Pyruvate + NH3 + Homocysteine | cytosol | 4.4.1.13, 4.4.1.6, 4.4.1.8 | QQR25940_1 or QQR26021_1 or QQR27932_1 | -